Pathway: Propanoate metabolism - Staphylococcus epidermidis ATCC 12228
KEGG pathway sep00640
Organism: Staphylococcus epidermidis ATCC 12228 (Prokaryotes > Bacteria > Bacilli > Staphylococcus)
Projected from a reference pathway through KEGG orthologs, so not all of it need apply to this organism.
Class: Metabolism > Carbohydrate metabolism

[Reactions]
  Propanoyl-CoA <=> Propionyladenylate. Propionyladenylate + CoA <=> AMP + Propanoyl-CoA (R00926, EC 6.2.1.1). Catalysed by acetyl-CoA synthetase: SE_2161.
  Propionyladenylate <=> Propanoate. ATP + Propanoate <=> Diphosphate + Propionyladenylate (R01354, EC 6.2.1.1). Catalysed by acetyl-CoA synthetase: SE_2161.
  Propanoyl phosphate <=> Propanoyl-CoA. Propanoyl-CoA + Orthophosphate <=> Propanoyl phosphate + CoA (R00921, EC 2.3.1.8). Catalysed by phosphate acetyltransferase: SE_0359.
  2-Oxobutanoate <=> Propanoyl-CoA. 2-Oxobutanoate + CoA <=> Propanoyl-CoA + Formate (R06987, EC 2.3.1.54). Catalysed by formate C-acetyltransferase: SE_0214.
  Thiamin diphosphate + 2-Oxobutanoate => 2-(alpha-Hydroxypropyl)thiamine diphosphate. 2-Oxobutanoate + Thiamin diphosphate <=> 2-(alpha-Hydroxypropyl)thiamine diphosphate + CO2 (R10996, EC 1.2.4.4). Catalysed by 2-oxoisovalerate dehydrogenase E1 component subunit alpha: SE_1198; 2-oxoisovalerate dehydrogenase E1 component subunit beta: SE_1197.
  2-(alpha-Hydroxypropyl)thiamine diphosphate + Enzyme N6-(lipoyl)lysine <=> Enzyme N6-(S-propyldihydrolipoyl)lysine + Thiamin diphosphate (R10997, EC 1.2.4.4). Catalysed by 2-oxoisovalerate dehydrogenase E1 component subunit alpha: SE_1198; 2-oxoisovalerate dehydrogenase E1 component subunit beta: SE_1197.
  Enzyme N6-(S-propyldihydrolipoyl)lysine => Enzyme N6-(dihydrolipoyl)lysine + Propanoyl-CoA. Propanoyl-CoA + Enzyme N6-(dihydrolipoyl)lysine <=> CoA + Enzyme N6-(S-propyldihydrolipoyl)lysine (R10998, EC 2.3.1.168). Catalysed by 2-oxoisovalerate dehydrogenase E2 component (dihydrolipoyl transacylase): SE_1196.
  Enzyme N6-(dihydrolipoyl)lysine => Enzyme N6-(lipoyl)lysine. Enzyme N6-(dihydrolipoyl)lysine + NAD+ <=> Enzyme N6-(lipoyl)lysine + NADH + H+ (R07618, EC 1.8.1.4). Catalysed by dihydrolipoyl dehydrogenase: SE_1199, SE_0077, SE_0253, SE_0794.
  Propanoate <=> Propanoyl phosphate. ATP + Propanoate <=> ADP + Propanoyl phosphate (R01353, EC 2.7.2.1). Catalysed by acetate kinase: SE_1387.
  Propanoate => Acrylic acid. Propanoate + NAD+ <=> Acrylic acid + NADH + H+ (R13136, EC 1.3.1.125). Catalysed by acrylate reductase: SE_0195.
  Propenoyl-CoA => Propanoyl-CoA. Propanoyl-CoA + NADP+ <=> Propenoyl-CoA + NADPH + H+ (R00919, EC 1.3.1.-). Catalysed by acrylyl-CoA reductase (NADPH): SE_1950.
  beta-Alanine <=> 3-Oxopropanoate. beta-Alanine + 2-Oxoglutarate <=> 3-Oxopropanoate + L-Glutamate (R00908, EC 2.6.1.19). Catalysed by 4-aminobutyrate aminotransferase: SE_2148.
  Acetyl-CoA => Malonyl-CoA. ATP + Acetyl-CoA + HCO3- <=> ADP + Orthophosphate + Malonyl-CoA (R00742, EC 6.4.1.2). Catalysed by acetyl-CoA carboxylase, biotin carboxylase subunit: SE_1207, SE_1288; acetyl-CoA carboxylase carboxyl transferase subunit alpha: SE_1375; acetyl-CoA carboxylase carboxyl transferase subunit beta: SE_1376; acetyl-CoA carboxylase biotin carboxyl carrier protein: SE_1208, SE_1289.
  Succinate <=> Succinyl-CoA. ATP + Succinate + CoA <=> ADP + Orthophosphate + Succinyl-CoA (R00405, EC 6.2.1.5). Catalysed by succinyl-CoA synthetase alpha subunit: SE_0924; succinyl-CoA synthetase beta subunit: SE_0923.
  2-Hydroxybutanoic acid <=> 2-Oxobutanoate. 2-Hydroxybutanoic acid + NAD+ <=> 2-Oxobutanoate + NADH + H+ (R01000, EC 1.1.1.27). Catalysed by L-lactate dehydrogenase: SE_2145.
  Hydroxyacetone => Propane-1,2-diol. Propane-1,2-diol + NAD+ <=> Hydroxyacetone + NADH + H+ (R10717, EC 1.1.1.6). Catalysed by glycerol dehydrogenase: SE_0235.
  (S)-Lactaldehyde <=> Methylglyoxal. (S)-Lactaldehyde + NAD+ <=> Methylglyoxal + NADH + H+ (R10715, EC 1.1.1.6). Catalysed by glycerol dehydrogenase: SE_0235.
